One subsystem of 1262869.0 (lanl/friendlyNets), a genome-scale metabolic model of Dialister sp. CAG:357: 5 reactions and 7 genes.
The model file names no subsystems; reactions are grouped by the subsystem or pathway that their identifiers have in BiGG, VMH, KEGG or MetaCyc, so a group may be only a fragment of its pathway.

1. oxaloacetate carboxy-lyase (pyruvate-forming), EC 1.1.1.38, 1.1.1.40, 4.1.1.112
   Oxaloacetate + H+ → CO2 + Pyruvate  (cytosol)
   Genes: CDD81386.1 or CDD78880.1 or CDD78527.1

2. ATP:pyruvate,water phosphotransferase, EC 2.7.9.2
   H2O + ATP + Pyruvate → Phosphate + AMP + Phosphoenolpyruvate + 3 H+  (cytosol)
   Genes: CDD80695.1

3. (S)-lactaldehyde:NAD+ oxidoreductase, EC 1.2.1.-, 1.2.1.21, 1.2.1.22
   L-Lactaldehyde + H2O + NAD ⇌ NADH + 2 H+ + L-Lactate  (cytosol)
   Genes: CDD80662.1

4. (S)-Malate:NADP+ oxidoreductase(oxaloacetate-decarboxylating), EC 1.1.1.40
   NADP + L-Malate → NADPH + CO2 + Pyruvate  (cytosol)
   Genes: CDD80939.1

5. (R)-S-Lactoylglutathione methylglyoxal-lyase (isomerizing), EC 4.4.1.5
   (R)-S-Lactoylglutathione ⇌ 2-Oxopropanal + GSH  (cytosol)
   Genes: CDD79968.1

Subsystem: Pyruvate metabolism